Aromatic Compounds Degradation, B Ketoadipate pathway in an organism or community that the file does not name
Subsystem of SRR9275086.asm1 (Gibbons-Lab/2021_microbiome_course_data), a genome-scale metabolic model of an organism or community that the file does not name. It holds 4 reactions and 1 gene.
The model file names no subsystems; reactions are grouped by the subsystem or pathway that their identifiers have in BiGG, VMH, KEGG or MetaCyc, so a group may be only a fragment of its pathway.

- 5-Oxo-4,5-dihydrofuran-2-acetate + H2O → 3-Oxoadipate + H+ in the cytosol. 3-oxoadipate enol-lactone hydrolase (EC 3.1.1.24), no gene assigned.
- 3-Oxoadipate + Succinyl-CoA → 3-Oxoadipyl-CoA + Succinate in the cytosol. 3-oxoadipate CoA-transferase (EC 2.8.3.6), no gene assigned.
- 3,4-Dihydroxybenzoate + O2 → Cis,cis-Butadiene-1,2,4-tricarboxylate + 2 H+ in the cytosol. Protocatechuate 3 4 dioxygenase (EC 1.13.11.3), no gene assigned.
- Cis,cis-Butadiene-1,2,4-tricarboxylate + H+ → 4-Carboxymuconolactone in the cytosol. 3 carboxy cis cis muconate cycloisomerase (EC 5.5.1.2), encoded by k141_47_562.